One subsystem of 41276.4 (emmamglass/ProbioticsAndWomensHealth), a genome-scale metabolic model of Brevundimonas vesicularis: 16 reactions and 16 genes.
The model file names no subsystems; reactions are grouped by the subsystem or pathway that their identifiers have in BiGG, VMH, KEGG or MetaCyc, so a group may be only a fragment of its pathway.
The model names genes by KEGG entries, such as bvc:CEP68_13920. These are probably homologs, not this organism's own genes.

1. 7-carboxy-7-carbaguanine:ammonia ligase (ADP-forming), EC 6.3.4.20
   2-amino-4-oxo-4,7-dihydro-3H-pyrrolo[2,3-d]pyrimidine-5-carboxylate + ATP + NH3 => 7-Cyano-7-deazaguanine + H2O + ADP + Phosphate + H+  (cytosol)
   Genes: bvc:CEP68_13920

2. Gtp 8,9-Hydrolase, EC 3.5.4.16
   H2O + GTP => Formamidopyrimidine nucleoside triphosphate + H+  (cytosol)
   Genes: bvc:CEP68_10500 or bvc:CEP68_13470

3. Formamidopyrimidine Nucleoside Triphosphate Amidohydrolase, EC 3.5.4.16
   H2O + Formamidopyrimidine nucleoside triphosphate <=> 2,5-Diaminopyrimidine nucleoside triphosphate + Formate + H+  (cytosol)
   Genes: bvc:CEP68_10500 or bvc:CEP68_13470

4. 2,5-Diaminopyrimidine Nucleoside Triphosphate Mutase, EC 3.5.4.16
   2,5-Diaminopyrimidine nucleoside triphosphate <=> 2,5-Diamino-6-(5'-triphosphoryl-3',4'-trihydroxy-2'-oxopentyl)- amino-4-oxopyrimidine  (cytosol)
   Genes: bvc:CEP68_10500 or bvc:CEP68_13470

5. 2-Amino-4-Hydroxy-6-(Erythro-1,2,3-Trihydroxypropyl) Dihydropteridine Triphosphate Hydrolase, EC 3.5.4.16
   2,5-Diamino-6-(5'-triphosphoryl-3',4'-trihydroxy-2'-oxopentyl)- amino-4-oxopyrimidine => H2O + 7,8-Dihydroneopterin 3'-triphosphate  (cytosol)
   Genes: bvc:CEP68_10500 or bvc:CEP68_13470

6. 2-Amino-4-Hydroxy-6-(Erythro-1,2,3-Trihydroxypropyl) Dihydropteridine Triphosphate Lyase, EC 4.2.3.12
   7,8-Dihydroneopterin 3'-triphosphate <=> 6-Pyruvoyltetrahydropterin + Triphosphate  (cytosol)
   Genes: bvc:CEP68_13930

7. 7,8-Dihydroneopterin 3'-Triphosphate Acetaldehyde-Lyase (6-Carboxy-5,6,7,8-Tetrahydropterin And Triphosphate-Forming), EC 4.1.2.50
   H2O + 7,8-Dihydroneopterin 3'-triphosphate <=> 2-amino-4-oxo-3,4,5,6,7,8-hexahydropteridine-6-carboxylate + H+ + Acetaldehyde + Triphosphate  (cytosol)
   Genes: bvc:CEP68_13930

8. 2-Amino-4-Hydroxy-6-(Erythro-1,2,3-Trihydroxypropyl) Dihydropteridine Triphosphate Phosphohydrolase (Alkaline Optimum), EC 3.1.3.1
   3 H2O + 7,8-Dihydroneopterin 3'-triphosphate => Dihydroneopterin + 3 Phosphate + 2 H+  (cytosol)
   Genes: bvc:CEP68_12655 or bba:Bd3653 or dsl:Dacsa_0724 or bvc:CEP68_03935

9. Dihydroneopterin Aldolase, EC 4.1.2.25
   Dihydroneopterin <=> Glycolaldehyde + 6-hydroxymethyl dihydropterin  (cytosol)
   Genes: bvc:CEP68_12465

10. 2-Amino-4-hydroxy-6-hydroxymethyl-7,8-dihydropteridine:4-, EC 2.5.1.15
   6-hydroxymethyl dihydropterin + ABEE <=> H2O + Dihydropteroate  (cytosol)
   Genes: bvc:CEP68_11225 or vce:Vch1786_I0080

11. 7,8-dihydrofolate synthetase, EC 6.3.2.12, 6.3.2.17
   ATP + L-Glutamate + Dihydropteroate => ADP + Phosphate + H+ + Dihydrofolate  (cytosol)
   Genes: bvc:CEP68_05525

12. 2-amino-4-hydroxy-6-hydroxymethyldihydropteridine diphosphokinase, EC 2.7.6.3
   ATP + 6-hydroxymethyl dihydropterin <=> AMP + 2 H+ + 2-Amino-4-hydroxy-6-hydroxymethyl-7-8-dihydropteridinediphosphate  (cytosol)
   Genes: bvc:CEP68_16570

13. (2-amino-4-hydroxy-7,8-dihydropteridin-6-yl)methyl-diphosphate:4-aminobenzoate 2-amino-4-hydroxydihydropteridine-6-methenyltransferase, EC 2.5.1.15
   ABEE + 2-Amino-4-hydroxy-6-hydroxymethyl-7-8-dihydropteridinediphosphate => Dihydropteroate + PPi  (cytosol)
   Genes: bvc:CEP68_11225 or vce:Vch1786_I0080

14. Molybdenum Cofactor Biosynthesis Protein 1, EC 4.1.99.18
   H2O + GTP => 8-amino-2,12,12-trihydroxy-4,4a,5a,6,9,10,11,11a,12,12a-decahydro-[1,3,2]dioxaphosphinino[4',5':5,6]pyrano[3,2-g]pteridine 2-oxide + PPi + H+  (cytosol)
   Genes: mtuh:I917_06110

15. Aminodeoxychorismate Synthase, EC 2.6.1.85
   L-Glutamine + Chorismate <=> L-Glutamate + ADC  (cytosol)
   Genes: bvc:CEP68_05900

16. Aminodeoxychorismate Lyase, EC 4.1.3.38
   ADC => Pyruvate + H+ + ABEE  (cytosol)
   Genes: brev:E7T10_12500

Subsystem: Folate biosynthesis